One subsystem of SRR9220606.asm1 (Gibbons-Lab/2021_microbiome_course_data), a genome-scale metabolic model of an organism or community that the file does not name: 4 reactions and 1 gene.
The model file names no subsystems; reactions are grouped by the subsystem or pathway that their identifiers have in BiGG, VMH, KEGG or MetaCyc, so a group may be only a fragment of its pathway.

reaction | equation | compartment | EC | gene rule | PMID
Acetamide transport, extracellular | Acetamide [extracellular space] -> Acetamide [cytosol] | several | - | - | -
Release of biotin across the basolatral membrane | Biotin [cytosol] <-> Biotin [extracellular space] | several | - | - | -
IBTOLt | Isobutanol [cytosol] -> Isobutanol [extracellular space] | several | - | - | -
Inorganic phosphate exchange, diffusion | Phosphate [cytosol] -> Phosphate [extracellular space] | several | - | k141_598_20 | -

Subsystem: Transport of unknown mechanism